# Pyrimidine Ribonucleosides Degradation (SMP0666136)

Organism: Pseudomonas aeruginosa
Category: Metabolite Pathway / Metabolic
Propagated by homology from SMP0002038

## Description
Cytidine and uridine are transported through their corresponding nucleoside hydrogen symporters. Once cytidine is incorporated into the cytosol, it is deaminated through a reaction with water and a hydrogen ion through a cytidine deaminase resulting in the release of ammonium and uridine. Uridine is then lyased by a phosphate through a uridine phosphorylase resulting in the release of a uracil and an alpha-D-ribose-1-phosphate. This compound is then transformed into an isomer D-ribose 5-phosphate through an alpha-D-ribose 1,5-phosphomutase. This compound is then incorporated into the pentose phosphate pathway.